One subsystem of 820.5511 (emmamglass/PATHGENN), a genome-scale metabolic model of Bacteroides uniformis: 20 reactions and 3 genes.
The model file names no subsystems; reactions are grouped by the subsystem or pathway that their identifiers have in BiGG, VMH, KEGG or MetaCyc, so a group may be only a fragment of its pathway.
Gene identifiers with a prefix, such as bfr:BF1290, appear to be sequence matches in KEGG and can belong to other species.

1. Trichloroethanol:NAD+ oxidoreductase, EC 1.1.1.1
   Chloral hydrate + NADH + H+ <=> Trichloroethanol + H2O + NAD  (cytosol)
   Genes: bfr:BF1290 or bvu:BVU_0760

2. glutathione-S-transferase, EC 2.5.1.18
   2,3-Epoxyaflatoxin B1 + GSH <=> Aflatoxin B1exo-8,9-epoxide-GSH  (cytosol)
   Genes: hsi:BOX17_13615

3. 1,1-Dichloroethylene-Epoxide:Glutathione S-(Chloroepoxyethyl)Transferase [2-(S-Glutathionyl)Acetyl-Chloride-Forming], EC 2.5.1.18
   2,2-Dichlorooxirane + GSH <=> 2-(S-Glutathionyl)acetyl chloride + H+ + Cl-  (cytosol)
   Genes: hsi:BOX17_13615

4. Trichloroethene:Glutathione S-(1,2-Dichlorovinyl)Transferase, EC 2.5.1.18
   TCE + GSH <=> DCVG + H+ + Cl-  (cytosol)
   Genes: hsi:BOX17_13615

5. 2-(S-Glutathionyl)Acetyl-Chloride:Glutathione 2-(S-Glutathionyl)Acetyltransferase, EC 2.5.1.18
   GSH + 2-(S-Glutathionyl)acetyl chloride <=> 2-(S-Glutathionyl)acetyl glutathione + H+ + Cl-  (cytosol)
   Genes: hsi:BOX17_13615

6. Chloroacetyl-Chloride:Glutathione S-Chloroacetyltransferase, EC 2.5.1.18
   Chloroacetyl chloride + GSH <=> S-(2-Chloroacetyl)glutathione + H+ + Cl-  (cytosol)
   Genes: hsi:BOX17_13615

7. 1-Nitro-5-Hydroxy-6-Glutathionyl-5,6-Dihydronaphthalene Glutathione-Lyase (Epoxide-Forming), EC 2.5.1.18
   1-Nitronaphthalene-5,6-oxide + GSH <=> 1-Nitro-5-hydroxy-6-glutathionyl-5,6-dihydronaphthalene  (cytosol)
   Genes: hsi:BOX17_13615

8. 1-Nitro-7-Hydroxy-8-Glutathionyl-7,8-Dihydronaphthalene Glutathione-Lyase (Epoxide-Forming), EC 2.5.1.18
   1-Nitronaphthalene-7,8-oxide + GSH <=> 1-Nitro-7-hydroxy-8-glutathionyl-7,8-dihydronaphthalene  (cytosol)
   Genes: hsi:BOX17_13615

9. 2,3-Dihydro-2-S-Glutathionyl-3-Hydroxy Bromobenzene Glutathione-Lyase (Epoxide-Forming), EC 2.5.1.18
   Bromobenzene-2,3-oxide + GSH <=> 2,3-Dihydro-2-S-glutathionyl-3-hydroxy bromobenzene  (cytosol)
   Genes: hsi:BOX17_13615

10. 7,8-dihydro-7-hydroxy-8-S-glutathionyl-benzo[a]pyrene hydrolase, EC 2.5.1.18
   Benzo[a]pyrene-cis-7,8-dihydrodiol + GSH <=> 7,8-Dihydro-7-hydroxy-8-S-glutathionyl-benzo[a]pyrene + H2O  (cytosol)
   Genes: hsi:BOX17_13615

11. (1S)-Hydroxy-(2S)-Glutathionyl-1,2-Dihydronaphthalene Glutathione-Lyase (Epoxide-Forming), EC 2.5.1.18
   (1S,2R)-Naphthalene epoxide + GSH <=> (1S)-Hydroxy-(2S)-glutathionyl-1,2-dihydronaphthalene  (cytosol)
   Genes: hsi:BOX17_13615

12. S-(2,2-Dichloro-1-Hydroxy)Ethyl-Glutathione 2,2-Dichloroacetaldehyde-Lyase (Glutathione-Forming), EC 2.5.1.18
   2,2-Dichloroacetaldehyde + GSH <=> S-(2,2-Dichloro-1-hydroxy)ethyl glutathione  (cytosol)
   Genes: hsi:BOX17_13615

13. 4,5-Dihydro-4-Hydroxy-5-S-Glutathionyl-Benzo[A]Pyrene Glutathione-Lyase (Epoxide-Forming), EC 2.5.1.18
   Benzo[a]pyrene-4,5-oxide + GSH <=> 4,5-Dihydro-4-hydroxy-5-S-glutathionyl-benzo[a]pyrene  (cytosol)
   Genes: hsi:BOX17_13615

14. 2-Bromoacetaldehyde:Glutathione S-(Formylmethyl)Transferase, EC 2.5.1.18
   2-Bromoacetaldehyde + GSH <=> HBr + S-(Formylmethyl)glutathione + H+  (cytosol)
   Genes: hsi:BOX17_13615

15. 1,2-Dibromoethane:Glutathione Ethylenetransferase, EC 2.5.1.18
   1,2-Dibromoethane + GSH <=> Glutathione episulfonium ion + H+ + 2 HBr  (cytosol)
   Genes: hsi:BOX17_13615

16. (1R)-Glutathionyl-(2R)-Hydroxy-1,2-Dihydronaphthalene Glutathione-Lyase (Epoxide-Forming), EC 2.5.1.18
   GSH + (1S,2R)-Naphthalene epoxide <=> (1R)-Glutathionyl-(2R)-hydroxy-1,2-dihydronaphthalene  (cytosol)
   Genes: hsi:BOX17_13615

17. 3,4-Dihydro-3-Hydroxy-4-S-Glutathionyl Bromobenzene Glutathione-Lyase (Epoxide-Forming), EC 2.5.1.18
   Bromobenzene-3,4-oxide + GSH <=> 3,4-Dihydro-3-hydroxy-4-S-glutathionyl bromobenzene  (cytosol)
   Genes: hsi:BOX17_13615

18. 1-Nitro-5-Glutathionyl-6-Hydroxy-5,6-Dihydronaphthalene Glutathione-Lyase (Epoxide-Forming), EC 2.5.1.18
   GSH + 1-Nitronaphthalene-5,6-oxide <=> 1-Nitro-5-glutathionyl-6-hydroxy-5,6-dihydronaphthalene  (cytosol)
   Genes: hsi:BOX17_13615

19. (1R)-Hydroxy-(2R)-Glutathionyl-1,2-Dihydronaphthalene Glutathione-Lyase (Epoxide-Forming), EC 2.5.1.18
   (1R,2S)-Naphthalene epoxide + GSH <=> (1R)-Hydroxy-(2R)-glutathionyl-1,2-dihydronaphthalene  (cytosol)
   Genes: hsi:BOX17_13615

20. 1-Nitro-7-Glutathionyl-8-Hydroxy-7,8-Dihydronaphthalene Glutathione-Lyase (Epoxide-Forming), EC 2.5.1.18
   GSH + 1-Nitronaphthalene-7,8-oxide <=> 1-Nitro-7-glutathionyl-8-hydroxy-7,8-dihydronaphthalene  (cytosol)
   Genes: hsi:BOX17_13615

Genes: bfr:BF1290, bvu:BVU_0760, hsi:BOX17_13615

Subsystem: Metabolism of xenobiotics by cytochrome P450